Glycerophospholipid metabolism in Ligilactobacillus agilis
Subsystem of Lactobacillus agilis strain UMNLA4 (Tjmoutinho/Lactobacillus), a genome-scale metabolic model of Ligilactobacillus agilis. It holds 9 reactions and 10 genes.
The model file names no subsystems; reactions are grouped by the subsystem or pathway that their identifiers have in BiGG, VMH, KEGG or MetaCyc, so a group may be only a fragment of its pathway.

1. ethanolamine ammonia-lyase (acetaldehyde-forming) (rxn00539_c), EC 4.3.1.7
   Aminoethanol → NH3 + Acetaldehyde  (cytosol)
   Genes: 1601_._18_._peg_._818

2. sn-Glycerol-3-phosphate:oxygen 2-oxidoreductase (rxn00614_c), EC 1.1.3.21
   O2 + Glycerol-3-phosphate → H2O2 + Glycerone-phosphate  (cytosol)
   Genes: 1601_._18_._peg_._2193

3. sn-Glycerol-3-phosphate:NADP+ 2-oxidoreductase (rxn00612_c), EC 1.1.1.94
   NADP + Glycerol-3-phosphate ⇌ NADPH + H+ + Glycerone-phosphate  (cytosol)
   Genes: 1601_._18_._peg_._1276 or 1601_._18_._peg_._1276

4. sn-Glycerol-3-phosphate:NAD+ 2-oxidoreductase (rxn00611_c), EC 1.1.1.8, 1.1.1.94
   NAD + Glycerol-3-phosphate ⇌ NADH + H+ + Glycerone-phosphate  (cytosol)
   Genes: 1601_._18_._peg_._1276 or 1601_._18_._peg_._1276

5. Acyl-CoA:glycerone-phosphate O-acyltransferase (rxn05919_c), EC 2.3.1.42
   Glycerone-phosphate + Acyl-CoA ⇌ CoA + Acylglycerone phosphate  (cytosol)
   Genes: 1601_._18_._peg_._641 or 1601_._18_._peg_._689

6. sn-Glycerol-3-phosphate:(acceptor) 2-oxidoreductase (rxn00616_c), EC 1.1.5.3, 1.1.99.5
   FAD + H+ + Glycerol-3-phosphate ⇌ Glycerone-phosphate + FADH2  (cytosol)
   Genes: 1601_._18_._peg_._1651

7. CTP:ethanolamine-phosphate cytidylyltransferase (rxn01479_c), EC 2.7.7.14
   CTP + Phosphoethanolamine ⇌ PPi + CDPethanolamine  (cytosol)
   Genes: 1601_._18_._peg_._1859

8. ATP:choline phosphotransferase (rxn00751_c), EC 2.7.1.32
   ATP + Choline ⇌ ADP + H+ + Phosphocholine  (cytosol)
   Genes: 1601_._18_._peg_._1614

9. CTP:sn-glycerol-3-phosphate cytidylyltransferase (rxn00621_c), EC 2.7.7.39
   CTP + Glycerol-3-phosphate ⇌ PPi + CDPglycerol  (cytosol)
   Genes: 1601_._18_._peg_._1275 or 1601_._18_._peg_._2223